One subsystem of Path2Models BMID000000140234, a genome-scale metabolic model of Variovorax paradoxus (strain S110): 21 reactions and 33 genes.
The model assigns no subsystems; reactions are grouped by the KEGG pathway of their KEGG reaction, so a group may be only a fragment of its pathway. Arrows are two-way because the pipeline did not curate directions.

- 2 H(+) + succinate(2-) + NADPH <-> 4-oxobutanoate + H2O + NADP(+) in the intracellular. Succinate-semialdehyde:NADP+ oxidoreductase (EC 1.2.1.16, 1.2.1.79), encoded by Vapar_1951 or Vapar_3920 or Vapar_4701 or Vapar_5639 or Vapar_6328.
- H(+) + H(+) + (3E)-5-oxopent-3-ene-1,2,5-tricarboxylate + NADPH <-> 5-Carboxymethyl-2-hydroxymuconic semialdehyde + H2O + NADP(+) in the intracellular. 5-carboxymethyl-2-hydroxymuconic-semialdehyde:NADP+ oxidoreductase (EC 1.1.1.312, 1.2.1.45), encoded by Vapar_0243.
- H(+) + 5-Carboxymethyl-2-hydroxymuconic semialdehyde <-> dioxygen + (3,4-dihydroxyphenyl)acetate in the intracellular. 3,4-Dihydroxyphenylacetate:oxygen 2,3-oxidoreductase (decyclizing) (EC 1.13.11.15), encoded by Vapar_0242.
- CO(2) + homogentisate <-> 3-(4-hydroxyphenyl)pyruvate + dioxygen in the intracellular. 4-Hydroxyphenylpyruvate:oxygen oxidoreductase (hydroxylating,decarboxylating) (EC 1.13.11.27), encoded by Vapar_3320 or Vapar_4766.
- 2-oxoglutarate + L-tyrosine zwitterion <-> 3-(4-hydroxyphenyl)pyruvate + L-glutamate in the intracellular. L-tyrosine:2-oxoglutarate aminotransferase (EC 2.6.1.1, 2.6.1.5, 2.6.1.57, 2.6.1.9), encoded by Vapar_0312 or Vapar_5800 or Vapar_6360 or Vapar_1167 or Vapar_1479 or Vapar_2556 or Vapar_2139.
- H(+) + H2O + dioxygen + L-tyrosine zwitterion <-> H(+) + NH4(+) + 3-(4-hydroxyphenyl)pyruvate + hydrogen peroxide in the intracellular. L-Tyrosine:oxygen oxidoreductase (deaminating) (EC 1.4.3.2), encoded by Vapar_0312 or Vapar_1167 or Vapar_1479 or Vapar_2139 or Vapar_2556 or Vapar_5800 or Vapar_6360.
- pyruvate + L-tyrosine zwitterion <-> 3-(4-hydroxyphenyl)pyruvate + L-alanine zwitterion in the intracellular. L-tyrosine:pyruvate aminotransferase (EC 2.6.1.58), encoded by Vapar_0312 or Vapar_1167 or Vapar_1479 or Vapar_2139 or Vapar_2556 or Vapar_5800 or Vapar_6360.
- H(+) + 3-maleylpyruvate <-> dioxygen + 2,5-dihydroxybenzoate in the intracellular. Gentisate:oxygen 1,2-oxidoreductase (decyclizing) (EC 1.13.11.4), encoded by Vapar_0353 or Vapar_0655.
- H(+) + 4-maleylacetoacetate <-> homogentisate + dioxygen in the intracellular. Homogentisate:oxygen 1,2-oxidoreductase (decyclizing) (EC 1.13.11.5), encoded by Vapar_0289.
- 2 H(+) + NADH(2-) + (3E)-5-oxopent-3-ene-1,2,5-tricarboxylate <-> 5-Carboxymethyl-2-hydroxymuconic semialdehyde + H2O + NAD(+) in the intracellular. 5-carboxymethyl-2-hydroxymuconic-semialdehyde:NAD+ oxidoreductase (EC 1.1.1.312, 1.2.1.45, 1.2.1.60), encoded by Vapar_0243.
- 2 H(+) + NADH(2-) + succinate(2-) <-> 4-oxobutanoate + H2O + NAD(+) in the intracellular. Succinate-semialdehyde:NAD+ oxidoreductase (EC 1.2.1.16, 1.2.1.24), encoded by Vapar_1951 or Vapar_3920 or Vapar_4701 or Vapar_5639 or Vapar_6328.
- 3,4-dihydroxyphenylethyleneglycol + NAD(+) <-> H(+) + NADH(2-) + 3,4-dihydroxymandelaldehyde in the intracellular. 3,4-dihydroxyphenylethyleneglycol:NAD+ oxidoreductase (EC 1.1.1.1), encoded by Vapar_1703.
- 4-oxobutanoate + pyruvate <-> 4-hydroxy-2-ketopimelate in the intracellular. 4-hydroxy-2-oxo-heptandioate succinate semialdehyde-lyase (pyruvate-forming) (EC 4.1.2.-, 4.1.2.n4), encoded by Vapar_0239 or Vapar_1950 or Vapar_5698.
- 2-oxohept-3-enedioate + H2O <-> 4-hydroxy-2-ketopimelate in the intracellular. R04895 (EC 4.2.1.-), encoded by Vapar_0240.
- H2O + 2-Oxohept-3-enedioate <-> 4-hydroxy-2-ketopimelate in the intracellular. R04131 (EC 4.2.1.-), encoded by Vapar_0240.
- 3-maleylpyruvate <-> 3-fumarylpyruvate in the intracellular. 3-Maleylpyruvate cis-trans-isomerase (EC 5.2.1.2, 5.2.1.4), encoded by Vapar_2019.
- H2O + 3-fumarylpyruvate <-> H(+) + pyruvate + fumarate(2-) in the intracellular. 3-fumarylpyruvate fumarylhydrolase (EC 3.7.1.-, 3.7.1.20, 3.7.1.5), encoded by Vapar_0354 or Vapar_2018.
- H2O + 4-fumarylacetoacetate(2-) <-> H(+) + acetoacetate + fumarate(2-) in the intracellular. 4-fumarylacetoacetate fumarylhydrolase (EC 3.7.1.2), encoded by Vapar_0100 or Vapar_0287 or Vapar_4783.
- (3E)-5-oxopent-3-ene-1,2,5-tricarboxylate <-> 5-Carboxy-2-oxohept-3-enedioate in the intracellular. 5-Carboxymethyl-2-hydroxymuconate delta2,delta4-2-oxo,delta3-isomerase (EC 5.3.3.10), encoded by Vapar_0241.
- H(+) + 5-Carboxy-2-oxohept-3-enedioate <-> CO(2) + 2-oxohept-3-enedioate in the intracellular. 5-oxopent-3-ene-1,2,5-tricarboxylate carboxy-lyase (EC 4.1.1.68), encoded by Vapar_0244 or Vapar_0245.
- 2-oxohept-3-enedioate <-> 2-Oxohept-3-enedioate in the intracellular. R04134 (EC 5.3.3.-), encoded by Vapar_0244 or Vapar_0245.

Genes: Vapar_3320, Vapar_4766, Vapar_1951, Vapar_3920, Vapar_4701, Vapar_5639, Vapar_6328, Vapar_1703, Vapar_2019, Vapar_0353, Vapar_0655, Vapar_0289, Vapar_0242, Vapar_0312, Vapar_5800, Vapar_6360, Vapar_1167, Vapar_1479, Vapar_2556, Vapar_2139, Vapar_0241, Vapar_0244, Vapar_0245, Vapar_0240, Vapar_0239, Vapar_1950, Vapar_5698, Vapar_0243, Vapar_0100, Vapar_0287, Vapar_4783, Vapar_0354, Vapar_2018

Subsystem: Tyrosine metabolism